Reactions with no subsystem in an organism or community that the file does not name (part 2 of 2)
Subsystem of filtered-Reactions.tbl (DriesClose/Validation-PaRMMoSaHN), a genome-scale metabolic model of an organism or community that the file does not name. It holds 331 reactions and 101 genes.

- H2O [cytosol] + ATP [cytosol] + Hg2+ [cytosol] -> Phosphate [cytosol] + H+ [cytosol] + ADP [cytosol] + Hg2+ [extracellular space]. Mercury (Hg+2) ABC transporter (periplasm), encoded by KDHFCO_03680.
- H+ [extracellular space] + L-Idonate [extracellular space] <-> H+ [cytosol] + L-Idonate [cytosol]. L-idonate transport via proton symport, reversible (periplasm) (EC 3.6.3.-), encoded by KDHFCO_12835. MetaNetX MNXR100803.
- H2O [cytosol] + ATP [cytosol] + K+ [extracellular space] -> Phosphate [cytosol] + H+ [cytosol] + ADP [cytosol] + K+ [cytosol]. K(+)-importing ATPase (EC 3.6.3.10, 3.6.3.12, 7.2.2.d), encoded by KDHFCO_05700 or KDHFCO_13220. MetaNetX MNXR100657.
- H2O [cytosol] + ATP [cytosol] + Maltotetraose [extracellular space] -> Phosphate [cytosol] + H+ [cytosol] + ADP [cytosol] + Maltotetraose [cytosol]. maltotetraose transport via ABC system (periplasm) (EC 3.6.3.18, 7.5.2.1), encoded by KDHFCO_02320. MetaNetX MNXR101360.
- H2O [cytosol] + ATP [cytosol] + Mg [extracellular space] -> Phosphate [cytosol] + H+ [cytosol] + ADP [cytosol] + Mg [cytosol]. Mg2+-importing ATPase (EC 3.6.3.2, 7.2.2.m), encoded by KDHFCO_05700 or KDHFCO_06380. MetaNetX MNXR101505.
- Maltose [extracellular space] + H+ [extracellular space] <-> H+ [cytosol] + Maltose [cytosol]. maltose transport in via proton symport, encoded by KDHFCO_02320 or KDHFCO_06960 or KDHFCO_07605. MetaNetX MNXR101365.
- H+ [extracellular space] + S-Adenosyl-L-methionine [extracellular space] <-> H+ [cytosol] + S-Adenosyl-L-methionine [cytosol]. S-adenosylmethionine permease SAM3, encoded by KDHFCO_12885.
- S-Adenosyl-L-methionine + Putrescine -> CO2 + 5-Methylthioadenosine + Spermidine in the cytosol. Spermidine synthase, no gene assigned.
- Spermidine [cytosol] + H+ [extracellular space] -> H+ [cytosol] + Spermidine [extracellular space]. spermidine transport in via proton antiport, encoded by KDHFCO_00710. MetaNetX MNXR104497.
- H2O [cytosol] + ATP [cytosol] + Spermidine [extracellular space] -> Phosphate [cytosol] + H+ [cytosol] + ADP [cytosol] + Spermidine [cytosol]. spermidine transport via ABC system (EC 3.6.3.31), encoded by KDHFCO_06960. MetaNetX MNXR104494.
- Spermidine [extracellular space] + H+ [extracellular space] -> H+ [cytosol] + Spermidine [cytosol]. Transport of spermidine, extracellular, encoded by KDHFCO_00710.
- H2O [cytosol] + ATP [cytosol] + Pb [cytosol] -> Phosphate [cytosol] + H+ [cytosol] + ADP [cytosol] + Pb [extracellular space]. Lead (Pb+2) ABC transporter, encoded by KDHFCO_00535 or KDHFCO_03680 or KDHFCO_08985.
- H2O [cytosol] + ATP [cytosol] + K+ [extracellular space] -> Phosphate [cytosol] + ADP [cytosol] + H+ [extracellular space] + K+ [cytosol]. H+/K+ gastric/non-gastric P-ATPase and ABC ATPase, encoded by KDHFCO_05700 or KDHFCO_13220. MetaNetX MNXR100657.
- H+ [extracellular space] + 4-Hydroxyphenylacetate [extracellular space] <-> H+ [cytosol] + 4-Hydroxyphenylacetate [cytosol]. ydroxyphenylacetate transport in via proton symporter, encoded by KDHFCO_00710.
- H2O [cytosol] + ATP [cytosol] + Na+ [cytosol] + K+ [extracellular space] -> Phosphate [cytosol] + H+ [cytosol] + ADP [cytosol] + Na+ [extracellular space] + K+ [cytosol]. Na+/K+-exchanging ATPase, encoded by KDHFCO_05700 or KDHFCO_13220.
- Na+ [extracellular space] + K+ [cytosol] <-> Na+ [cytosol] + K+ [extracellular space]. potassium sodium antiporter, encoded by KDHFCO_02100 or KDHFCO_03120 or KDHFCO_04645 or KDHFCO_06310 or KDHFCO_11340. MetaNetX MNXR101907.
- H2O [cytosol] + ATP [cytosol] + D-Arabinose [extracellular space] -> Phosphate [cytosol] + H+ [cytosol] + ADP [cytosol] + D-Arabinose [cytosol]. L-arabinose transport via ABC system, encoded by KDHFCO_02320 or KDHFCO_04145 or KDHFCO_05885.
- CoA [extracellular space] <-> CoA [cytosol]. CoA transporter, encoded by KDHFCO_04875.
- H2O [cytosol] + ATP [cytosol] + Glycine [extracellular space] -> Phosphate [cytosol] + H+ [cytosol] + ADP [cytosol] + Glycine [cytosol]. ATP phosphohydrolase (polar-amino-acid-importing) (EC 3.6.3.21), encoded by KDHFCO_05505 or KDHFCO_05510 or KDHFCO_08820 or KDHFCO_08825.
- Phosphoenolpyruvate [cytosol] + LACT [extracellular space] -> Pyruvate [cytosol] + Lactose-6-phosphate [cytosol]. Lactose transport via PEP:Pyr PTS, encoded by KDHFCO_02290 or KDHFCO_06490.
- H2O [cytosol] + ATP [cytosol] + L-Serine [extracellular space] -> Phosphate [cytosol] + H+ [cytosol] + ADP [cytosol] + L-Serine [cytosol]. ATP phosphohydrolase (polar-amino-acid-importing) (EC 3.6.3.21), encoded by KDHFCO_10045 or KDHFCO_10050.
- H2O [cytosol] + ATP [cytosol] + Maltodextrin [extracellular space] -> Phosphate [cytosol] + H+ [cytosol] + ADP [cytosol] + Maltodextrin [cytosol]. rxn11140, encoded by KDHFCO_02320 or KDHFCO_06960.
- H+ [extracellular space] + NH3 [extracellular space] -> H+ [cytosol] + NH3 [cytosol]. ammonia transporter, encoded by KDHFCO_04760.
- H+ [extracellular space] + L-Lactate [periplasm] <-> H+ [cytosol] + L-Lactate [cytosol]. transport of lactate [extraorganism-cytosol](secondary symport), encoded by KDHFCO_05755 or KDHFCO_08490 or KDHFCO_12075.
- H+ [extracellular space] + L-Lactate [extracellular space] <-> H+ [cytosol] + L-Lactate [cytosol]. L-lactate reversible transport via proton symport, encoded by KDHFCO_05755 or KDHFCO_08490 or KDHFCO_12075. MetaNetX MNXR101277.
- L-Lactate [cytosol] + H+ [extracellular space] -> H+ [cytosol] + L-Lactate [extracellular space]. L-lactate transport out via proton antiport, encoded by KDHFCO_05755 or KDHFCO_08490 or KDHFCO_12075.
- H+ [extracellular space] + Fumarate [periplasm] <-> H+ [cytosol] + Fumarate [cytosol]. transport of fumarate [extraorganism-cytosol](secondary symport), encoded by KDHFCO_00340.
- 2 H+ [extracellular space] + Fumarate [extracellular space] <-> 2 H+ [cytosol] + Fumarate [cytosol]. Transport of dicarboxylates, extracellular (EC 2.A.56.-.-), encoded by KDHFCO_00340.
- Fumarate [cytosol] + H+ [extracellular space] -> H+ [cytosol] + Fumarate [extracellular space]. FUMt3, encoded by KDHFCO_00340.
- H+ [extracellular space] + Nitrate [periplasm] <-> H+ [cytosol] + Nitrate [cytosol]. transport of no3- [extraorganism-cytosol](secondary symport), encoded by KDHFCO_04000.
- Nitrate [extracellular space] + H+ [extracellular space] <-> H+ [cytosol] + Nitrate [cytosol]. nitrate transport in via proton symport, encoded by KDHFCO_04000.
- Nitrate [cytosol] + H+ [extracellular space] -> H+ [cytosol] + Nitrate [extracellular space]. NO3t3, encoded by KDHFCO_04000.
- H2O [cytosol] + ATP [cytosol] + Nitrate [extracellular space] -> Phosphate [cytosol] + H+ [cytosol] + ADP [cytosol] + Nitrate [cytosol]. nitrate-transporting ATPase (EC 3.6.3.26, 7.3.2.e), encoded by KDHFCO_02320. MetaNetX MNXR101991.
- H+ [extracellular space] + L-Tyrosine [periplasm] <-> H+ [cytosol] + L-Tyrosine [cytosol]. transport of l-tyrosine [extraorganism-cytosol](secondary symport), encoded by KDHFCO_01985 or KDHFCO_10415 or KDHFCO_12885.
- H+ [extracellular space] + L-Tyrosine [extracellular space] <-> H+ [cytosol] + L-Tyrosine [cytosol]. TYRt6 (EC 2.A.3.1.-), encoded by KDHFCO_01985 or KDHFCO_10415 or KDHFCO_12885. MetaNetX MNXR105003.
- L-Tyrosine [cytosol] + H+ [extracellular space] -> H+ [cytosol] + L-Tyrosine [extracellular space]. L-tyrosine transport in via proton antiport (vacuolar), encoded by KDHFCO_01985 or KDHFCO_10415 or KDHFCO_12885.
- H+ [extracellular space] + Fe2+ [periplasm] -> H+ [cytosol] + Fe2+ [cytosol]. transport of fe+2 [extraorganism-cytosol](secondary symport), encoded by KDHFCO_07755.
- H+ [extracellular space] + Fe2+ [extracellular space] <-> H+ [cytosol] + Fe2+ [cytosol]. Transport of Fe2+, encoded by KDHFCO_07755. MetaNetX MNXR99501.
- H+ [extracellular space] + Fe2+ [cytosol] -> H+ [cytosol] + Fe2+ [extracellular space]. iron (Fe+2) transport out via proton antiport (periplasm), encoded by KDHFCO_07755. MetaNetX MNXR99506.
- H2O [cytosol] + ATP [cytosol] + Fe2+ [extracellular space] -> Phosphate [cytosol] + H+ [cytosol] + ADP [cytosol] + Fe2+ [cytosol]. iron (II) transport via ABC system, encoded by KDHFCO_01425 or KDHFCO_01655 or KDHFCO_01835 or KDHFCO_01845 or KDHFCO_02320 or KDHFCO_05940 or KDHFCO_05945 or KDHFCO_05950 or KDHFCO_06960 or KDHFCO_08090 or KDHFCO_08985.
- 2 H+ [extracellular space] + Oxalate [extracellular space] <-> 2 H+ [cytosol] + Oxalate [cytosol]. Oxalate transport via proton symport, encoded by KDHFCO_03560.
- Formate [cytosol] + H+ [extracellular space] + Oxalate [extracellular space] <-> H+ [cytosol] + Oxalate [cytosol] + Formate [extracellular space]. oxalate formate antiporter, encoded by KDHFCO_03560.
- H+ [extracellular space] + Formate [extracellular space] <-> H+ [cytosol] + Formate [cytosol]. formate transport in via proton symport, encoded by KDHFCO_03560.
- Formate [cytosol] + H+ [extracellular space] -> H+ [cytosol] + Formate [extracellular space]. formate transport out via proton antiport, encoded by KDHFCO_03560.
- H+ [cytosol] + NADH [cytosol] + 2 Na+ [cytosol] + Ubiquinone-8 [cytosol] -> NAD [cytosol] + 2 Na+ [extracellular space] + Ubiquinol-8 [cytosol]. NADH-Ubiquinone Oxidoreductase (Na+ translocating), encoded by KDHFCO_00340 or KDHFCO_02100 or KDHFCO_03460 or KDHFCO_04480 or KDHFCO_05320 or KDHFCO_06310 or KDHFCO_08490.
- H+ [extracellular space] + Arsenate [extracellular space] <-> H+ [cytosol] + Arsenate [cytosol]. Arsenite transporter, encoded by KDHFCO_06520. MetaNetX MNXR96074.
- H2O [cytosol] + ATP [cytosol] + GABA [extracellular space] -> Phosphate [cytosol] + H+ [cytosol] + ADP [cytosol] + GABA [cytosol]. 4-Aminobutyrate transport via ABC system, encoded by KDHFCO_06960.
- H2O [cytosol] + ATP [cytosol] + D-Mannose [extracellular space] -> Phosphate [cytosol] + H+ [cytosol] + ADP [cytosol] + D-Mannose [cytosol]. D-mannose transport via ABC system, encoded by KDHFCO_01940 or KDHFCO_02320 or KDHFCO_04150.
- H2O [cytosol] + ATP [cytosol] + D-Mannitol [extracellular space] -> Phosphate [cytosol] + H+ [cytosol] + ADP [cytosol] + D-Mannitol [cytosol]. D-mannitol transport via ABC system, encoded by KDHFCO_02320.
- H+ [cytosol] + Cholate [cytosol] <-> H+ [extracellular space] + Cholate [extracellular space]. Cholate transporter, encoded by KDHFCO_06310.
- H2O [cytosol] + ATP [cytosol] + Folate [extracellular space] -> Phosphate [cytosol] + H+ [cytosol] + ADP [cytosol] + Folate [cytosol]. folate ABC transporter, encoded by KDHFCO_01530.
- H+ [cytosol] + Phosphoenolpyruvate [cytosol] + N-Acetyl-D-chondrosamine [extracellular space] -> Pyruvate [cytosol] + N-Acetyl-D-galactosamine 6-phosphate [cytosol]. N acetylgalactosamine via PTS, encoded by KDHFCO_03855.
- H2O [extracellular space] <-> H2O [cytosol]. H2Ot5, no gene assigned. MetaNetX MNXR98641.
- CO2 [extracellular space] <-> CO2 [cytosol]. CO2 transporter via diffusion, no gene assigned. MetaNetX MNXR96810.
- O2 [extracellular space] <-> O2 [cytosol]. O2 transport via diffusion, no gene assigned. MetaNetX MNXR102090.
- H+ [extracellular space] + 5-Methylthio-D-ribose [extracellular space] <-> H+ [cytosol] + 5-Methylthio-D-ribose [cytosol]. 5-Methylthio-D-ribose transport in/out via proton symport, no gene assigned.
- H+ [extracellular space] + Acetate [extracellular space] <-> H+ [cytosol] + Acetate [cytosol]. acetate reversible transport via proton symport (EC 2.A.1.13.-), no gene assigned. MetaNetX MNXR95429.
- Urea [extracellular space] <-> Urea [cytosol]. Urea transport via facilitate diffusion, no gene assigned. MetaNetX MNXR105156.
- (R)-1,2-Propanediol [cytosol] <-> (R)-1,2-Propanediol [extracellular space]. (R)-Propane-1,2-diol transport via diffusion (extracellular to periplasm), no gene assigned. MetaNetX MNXR94683.
- 1,2-Propanediol [cytosol] <-> 1,2-Propanediol [extracellular space]. (S)-Propane-1,2-diol transport via diffusion (extracellular to periplasm), no gene assigned.
- Acetaldehyde [cytosol] <-> Acetaldehyde [extracellular space]. acetaldehyde transport via diffusion (extracellular to periplasm), no gene assigned.
- HCN [cytosol] <-> HCN [extracellular space]. Cyanide transport via diffusion (extracellular to periplasm), no gene assigned.
- DMSO [cytosol] <-> DMSO [extracellular space]. Dimethyl sulfoxide transport via diffusion (extracellular to periplasm), no gene assigned. MetaNetX MNXR97533.
- Methyl sulfide [cytosol] <-> Methyl sulfide [extracellular space]. Dimethyl sulfide transport via diffusion (extracellular to periplasm), no gene assigned.
- Ethanol [cytosol] <-> Ethanol [extracellular space]. ethanol transport via diffusion (extracellular to periplasm), no gene assigned. MetaNetX MNXR97980.
- Formaldehyde [cytosol] <-> Formaldehyde [extracellular space]. formaldehyde transport via diffusion (extracellular to periplasm), no gene assigned.
- D-Glyceraldehyde [cytosol] <-> D-Glyceraldehyde [extracellular space]. Glyceraldehyde transport via diffusion (extracellular to periplasm), no gene assigned.
- H2O2 [cytosol] <-> H2O2 [extracellular space]. hydrogen peroxide transport via diffusion (external), no gene assigned. MetaNetX MNXR98640.
- H+ [cytosol] + H2S [cytosol] <-> H+ [extracellular space] + H2S [extracellular space]. h2s transport (periplasm), no gene assigned. MetaNetX MNXR100494.
- indol [cytosol] <-> indol [extracellular space]. Indole transport via diffusion (extracellular to periplasm), no gene assigned. MetaNetX MNXR100836.
- Molybdate [cytosol] <-> Molybdate [extracellular space]. molybdate transport via diffusion (extracellular to periplasm), no gene assigned.
- Nitrous oxide [cytosol] <-> Nitrous oxide [extracellular space]. nitrious oxide transport via diffusion (extracellular to periplasm), no gene assigned.
- NO [cytosol] <-> NO [extracellular space]. nitric oxide transport via diffusion (extracellular to periplasm), no gene assigned.
- Propanal [cytosol] <-> Propanal [extracellular space]. propanal transport via diffusion (extracellular to periplasm), no gene assigned.
- (CH3)3NO [cytosol] <-> (CH3)3NO [extracellular space]. Trimethylamine N-oxide transport via diffusion (extracellular to periplasm), no gene assigned.
- MTTL [extracellular space] <-> MTTL [cytosol]. Methanethiol Transport, no gene assigned.
- Methane [extracellular space] <-> Methane [cytosol]. Methane Transport, no gene assigned. MetaNetX MNXR96664.
- H+ [extracellular space] + CO [cytosol] <-> H+ [cytosol] + CO [extracellular space]. CO transporter via diffusion, no gene assigned. MetaNetX MNXR96863.
- Methanol [extracellular space] <-> Methanol [cytosol]. Methanol diffusion, no gene assigned. MetaNetX MNXR101464.
- N2 [extracellular space] <-> N2 [cytosol]. Nitrogen exchange, diffusion, no gene assigned.
- hn [extracellular space] <-> hn [cytosol]. Ex16, no gene assigned.
- n-Butanol [cytosol] <-> n-Butanol [extracellular space]. TrnRxn_cpd03662, no gene assigned.
- Acetone [cytosol] <-> Acetone [extracellular space]. Acetone diffusion, no gene assigned.
- 1,3-Propanediol [cytosol] <-> 1,3-Propanediol [extracellular space]. rxn90023_c0, no gene assigned.
- ATP + dTDP <-> ADP + TTP in the cytosol. ATP:dTDP phosphotransferase (EC 2.7.4.6), no gene assigned. KEGG R02093; MetaNetX MNXR101937.
- H+ + ATP + 5-phosphomevalonate <-> ADP + 5-diphosphomevalonate in the cytosol. ATP:(R)-5-phosphomevalonate phosphotransferase (EC 2.7.4.2), no gene assigned. KEGG R03245; MetaNetX MNXR103043.
- Isopentenyldiphosphate + Farnesyldiphosphate -> PPi + H+ + trans,trans,cis-Geranylgeranyl diphosphate in the cytosol. Farnesyl diphosphate:Isopentenyl diphosphate farnesyl cistransferase (EC 2.5.1.-), no gene assigned. KEGG R05555; MetaNetX MNXR109677.
- UDP-N-acetyl-D-mannosamine + Undecaprenyl diphospho N-acetyl-glucosamine <-> UDP + N-Acetyl-beta-D-mannosaminyl-1,4-N-acetyl-D- glucosaminyldiphosphoundecaprenol in the cytosol. UDP-N-acetyl-D-mannosamine:N-acetyl-beta-D-glucosaminyldiphosphoundecaprenol beta-1,4-N-acetylmannosaminyltransferase (EC 2.4.1.187), no gene assigned. MetaNetX MNXR109685.
- H2O + Phosphatidylglycerophosphate dioctadecanoyl -> Phosphate + H+ + Phosphatidylglycerol dioctadecanoyl in the cytosol. phosphatidylglycerol phosphate phosphatase (n-C18:0) (EC 3.1.3.27), no gene assigned.
- 2 Phosphatidylglycerol dioctadecanoyl <-> Glycerol + Stearoylcardiolipin (B. subtilis) in the cytosol. stearoyl-cardiolipin synthase, no gene assigned.
- Glycerol [cytosol] <-> Glycerol [extracellular space]. glycerol transport in/out via diffusion reversible, encoded by KDHFCO_12075. MetaNetX MNXR100343.
- H+ [extracellular space] + Glycerol [extracellular space] -> H+ [cytosol] + Glycerol [cytosol]. Glycerol transport via proton symport, encoded by KDHFCO_02805.
- 2 Diisoheptadecanoylphosphatidylglycerol <-> Glycerol + Isoheptadecanoylcardiolipin (B. subtilis) in the cytosol. isoheptadecanoyl-cardiolipin synthase, no gene assigned.
- 2 Dianteisoheptadecanoylphosphatidylglycerol <-> Glycerol + Anteisoheptadecanoylcardiolipin (B. subtilis) in the cytosol. anteisoheptadecanoyl-cardiolipin synthase, no gene assigned.
- Na+ [extracellular space] + PAN [extracellular space] <-> Na+ [cytosol] + PAN [cytosol]. Pantothenate sodium symporter (periplasm), no gene assigned. MetaNetX MNXR103054.
- Tetrahydrofolate [cytosol] <-> Tetrahydrofolate [extracellular space]. 5,6,7,8-Tetrahydrofolate transport, diffusion, mitochondrial, no gene assigned.
- 45 UDP-glucose + Prenol-45n teichoic acid <-> 45 UDP + Prenol-45n teichoic acid-glucose substituted in the cytosol. Poly(glycerol-phosphate) alpha-glucosyltransferase (EC 2.4.1.52), no gene assigned.
- H2O + 30 UDP-glucose + 30 UDP-N-acetyl-D-galactosamine <-> 30 H+ + 30 UDP + 30 UMP + tcam in the cytosol. TECA4S, no gene assigned.
- H2O + Diisoheptadecanoylphosphatidylglycerophosphate -> Phosphate + H+ + Diisoheptadecanoylphosphatidylglycerol in the cytosol. isoheptadecanoyl-Phosphatidylglycerophosphate phosphohydrolase (EC 3.1.3.27), no gene assigned.
- H2O + Dianteisoheptadecanoylphosphatidylglycerophosphate -> Phosphate + H+ + Dianteisoheptadecanoylphosphatidylglycerol in the cytosol. anteisoheptadecanoyl-Phosphatidylglycerophosphate phosphohydrolase (EC 3.1.3.27), no gene assigned.
- 24 UDP-glucose + Stearoyllipoteichoic acid (n=24), linked, unsubstituted <-> 24 UDP + Stearoyllipoteichoic acid (n=24), linked, glucose substituted in the cytosol. stearoyl-lipoteichoic acid synthesis (n=24), linked, glucose substituted (EC 2.4.1.52), no gene assigned.
- 24 UDP-glucose + Isoheptadecanoyllipoteichoic acid (n=24), linked, unsubstituted <-> 24 UDP + Isoheptadecanoyllipoteichoic acid (n=24), linked, glucose substituted in the cytosol. isoheptadecanoyl-lipoteichoic acid synthesis (n=24), linked, glucose substituted (EC 2.4.1.52), no gene assigned.
- 24 UDP-glucose + Anteisoheptadecanoyllipoteichoic acid (n=24), linked, unsubstituted <-> 24 UDP + Anteisoheptadecanoyllipoteichoic acid (n=24), linked, glucose substituted in the cytosol. anteisoheptadecanoyl-lipoteichoic acid synthesis (n=24), linked, glucose substituted (EC 2.4.1.52), no gene assigned.
- 24 UDP-N-acetylglucosamine + Stearoyllipoteichoic acid (n=24), linked, unsubstituted <-> 24 UDP + Stearoyllipoteichoic acid (n=24), linked, N-acetyl-D-glucosamine in the cytosol. stearoyl-lipoteichoic acid synthesis (n=24), linked, N-acetylglucosamine substituted (EC 2.7.8.-), no gene assigned.
- 24 UDP-N-acetylglucosamine + Isoheptadecanoyllipoteichoic acid (n=24), linked, unsubstituted <-> 24 UDP + Isoheptadecanoyllipoteichoic acid (n=24), linked, N-acetyl-D-glucosamine in the cytosol. isoheptadecanoyl-lipoteichoic acid synthesis (n=24), linked, N-acetylglucosamine substituted (EC 2.7.8.-), no gene assigned.
- 24 UDP-N-acetylglucosamine + Anteisoheptadecanoyllipoteichoic acid (n=24), linked, unsubstituted <-> 24 UDP + Anteisoheptadecanoyllipoteichoic acid (n=24), linked, N-acetyl-D-glucosamine in the cytosol. anteisoheptadecanoyl-lipoteichoic acid synthesis (n=24), linked, N-acetylglucosamine substituted (EC 2.7.8.-), no gene assigned.
- 2 H+ + NADPH + NH3 + tetrahydrodipicolinate <-> NADP + meso-2,6-Diaminopimelate in the cytosol. diaminopimelate dehydrogenase, no gene assigned. MetaNetX MNXR97142.
- 23 H+ + 16 NADPH + Acetoacetyl-ACP + 7 Malonyl-acyl-carrierprotein- -> 8 H2O + 7 CO2 + 16 NADP + 7 ACP + Octadecanoyl-ACP in the cytosol. Fatty acid biosynthesis (n-C18:0), no gene assigned.
- H2O + CO2 + ATP + Acetyl-CoA -> Phosphate + 2 H+ + ADP + Malonyl-CoA in the cytosol. acetyl-CoA carboxylase carboxyl transferase subunit alpha, no gene assigned.
- 17 H+ + 12 NADPH + 6 Malonyl-CoA + Isovaleryl-CoA -> 5 H2O + 6 CO2 + 12 NADP + 7 CoA + fa11 in the cytosol. b-ketoacyl synthetase (Iso-C17:0), no gene assigned.
- ATP + CoA + fa11 -> PPi + AMP + fa11coa in the cytosol. FACOAL170(ISO) (EC 6.2.1.3), no gene assigned.
- 17 H+ + 12 NADPH + 6 Malonyl-CoA + 2-Methylbutyryl-CoA -> 5 H2O + 6 CO2 + 12 NADP + 7 CoA + fa12 in the cytosol. b-ketoacyl synthetase (Anteiso-C17:0), no gene assigned.
- ATP + CoA + fa12 -> PPi + AMP + fa12coa in the cytosol. FACOAL170(anteiso) (EC 6.2.1.3), no gene assigned.
- H+ [extracellular space] + GSH [extracellular space] <-> H+ [cytosol] + GSH [cytosol]. Glutathione transport via proton symport, no gene assigned.
- 2 NAD + 2 Reducedferredoxin + 5-Methyltetrahydrofolate <-> 2 NADH + 5-10-Methylenetetrahydrofolate + 2 Oxidizedferredoxin in the cytosol. methylene tetrahydrofolate reductase (bifurcating), no gene assigned.
- H2O [cytosol] + ATP [cytosol] + Zn2+ [extracellular space] -> Phosphate [cytosol] + H+ [cytosol] + ADP [cytosol] + Zn2+ [cytosol]. zinc transport via ABC system (EC 3.A.1.15.-, 7.2.2.s), encoded by KDHFCO_00095 or KDHFCO_03680 or KDHFCO_05940 or KDHFCO_05945 or KDHFCO_05950 or KDHFCO_08090 or KDHFCO_08800 or KDHFCO_08985 or KDHFCO_12450. MetaNetX MNXR105281.
- H2O [cytosol] + ATP [cytosol] + Zn2+ [cytosol] -> Phosphate [cytosol] + H+ [cytosol] + ADP [cytosol] + Zn2+ [extracellular space]. Zn2+-exporting ATPase (EC 3.6.3.5, 7.2.2.j), encoded by KDHFCO_00095 or KDHFCO_03680 or KDHFCO_05940 or KDHFCO_05945 or KDHFCO_05950 or KDHFCO_08090 or KDHFCO_08800 or KDHFCO_08985 or KDHFCO_12450. MetaNetX MNXR105277.
- Zn2+ [cytosol] + 2 H+ [extracellular space] <-> 2 H+ [cytosol] + Zn2+ [extracellular space]. zinc (Zn+2) transport out via proton antiport (periplasm), encoded by KDHFCO_07755 or KDHFCO_12885. MetaNetX MNXR105278.
- H2O [cytosol] + ATP [cytosol] + L-Lysine [extracellular space] -> Phosphate [cytosol] + H+ [cytosol] + ADP [cytosol] + L-Lysine [cytosol]. ATP phosphohydrolase (polar-amino-acid-importing) (EC 3.6.3.21), encoded by KDHFCO_02860 or KDHFCO_10045 or KDHFCO_10050 or KDHFCO_10265. MetaNetX MNXR101265.
- L-Lysine [cytosol] + H+ [extracellular space] -> H+ [cytosol] + L-Lysine [extracellular space]. L-lysine transport out via proton antiport reversible, encoded by KDHFCO_00340 or KDHFCO_01985 or KDHFCO_02035 or KDHFCO_11995 or KDHFCO_12885.
- L-Lysine [extracellular space] + H+ [extracellular space] <-> H+ [cytosol] + L-Lysine [cytosol]. Lysine transporter, encoded by KDHFCO_00340 or KDHFCO_01985 or KDHFCO_02035 or KDHFCO_11995 or KDHFCO_12885. MetaNetX MNXR101266.
- H2O [cytosol] + ATP [cytosol] + L-Arginine [extracellular space] -> Phosphate [cytosol] + H+ [cytosol] + ADP [cytosol] + L-Arginine [cytosol]. ATP phosphohydrolase (polar-amino-acid-importing) (EC 3.6.3.21, 3.A.1.3.-), encoded by KDHFCO_02860 or KDHFCO_10045 or KDHFCO_10050 or KDHFCO_10265. MetaNetX MNXR95952.
- L-Arginine [extracellular space] + H+ [extracellular space] <-> H+ [cytosol] + L-Arginine [cytosol]. Arginine symporter, encoded by KDHFCO_00340 or KDHFCO_02035 or KDHFCO_11975 or KDHFCO_11995 or KDHFCO_12885.
- L-Arginine [cytosol] + H+ [extracellular space] -> H+ [cytosol] + L-Arginine [extracellular space]. L-arginine transport out via proton antiport (cytoplasm to periplasm), encoded by KDHFCO_00340 or KDHFCO_02035 or KDHFCO_11975 or KDHFCO_11995 or KDHFCO_12885.
- H2O [cytosol] + ATP [cytosol] + L-Glutamine [extracellular space] -> Phosphate [cytosol] + H+ [cytosol] + ADP [cytosol] + L-Glutamine [cytosol]. ATP phosphohydrolase (polar-amino-acid-importing) (EC 3.6.3.21, 7.4.2.1), encoded by KDHFCO_10045 or KDHFCO_10050 or KDHFCO_10265. MetaNetX MNXR100258.
- L-Glutamine [extracellular space] + Na+ [extracellular space] <-> L-Glutamine [cytosol] + Na+ [cytosol]. Na+ Glutamine symporter, encoded by KDHFCO_12885.
- L-Glutamine [extracellular space] + H+ [extracellular space] <-> H+ [cytosol] + L-Glutamine [cytosol]. L-glutamine reversible transport via proton symport, encoded by KDHFCO_12885.
- L-Glutamine [cytosol] + H+ [extracellular space] -> H+ [cytosol] + L-Glutamine [extracellular space]. L-glutamine transport in via proton antiport (vacuolar), encoded by KDHFCO_12885.
- L-Glutamine + Glyceraldehyde3-phosphate + D-Ribulose5-phosphate -> 3 H2O + Phosphate + H+ + L-Glutamate + Pyridoxal phosphate in the cytosol. Pyridoxal 5-phosphate synthase (EC 4.3.3.6), no gene assigned. KEGG R07456; MetaNetX MNXR103369.
- H2O [cytosol] + ATP [cytosol] + Ornithine [extracellular space] -> Phosphate [cytosol] + H+ [cytosol] + ADP [cytosol] + Ornithine [cytosol]. ornithine transport via ABC system (EC 3.6.3.21), encoded by KDHFCO_10050. MetaNetX MNXR102222.
- Ornithine [extracellular space] + H+ [extracellular space] <-> H+ [cytosol] + Ornithine [cytosol]. Arginine permease, encoded by KDHFCO_00340 or KDHFCO_11975 or KDHFCO_11995.
- Ornithine [cytosol] + H+ [extracellular space] -> H+ [cytosol] + Ornithine [extracellular space]. ornithine mitochondrial transport via proton antiport, encoded by KDHFCO_00340 or KDHFCO_11975 or KDHFCO_11995.
- H+ + Ornithine -> CO2 + Putrescine in the cytosol. L-ornithine carboxy-lyase (putrescine-forming) (EC 4.1.1.17), no gene assigned. KEGG R00670; MetaNetX MNXR102209.
- Putrescine [cytosol] + H+ [extracellular space] -> H+ [cytosol] + Putrescine [extracellular space]. putrescine transport in via proton antiport, irreversible, encoded by KDHFCO_11995 or KDHFCO_12885.
- H2O [cytosol] + ATP [cytosol] + Putrescine [extracellular space] -> Phosphate [cytosol] + H+ [cytosol] + ADP [cytosol] + Putrescine [cytosol]. putrescine transport via ABC system (EC 3.6.3.31), encoded by KDHFCO_06960. MetaNetX MNXR103338.
- Putrescine [extracellular space] + H+ [extracellular space] -> H+ [cytosol] + Putrescine [cytosol]. Transport of putrescine, extracellular, encoded by KDHFCO_11995 or KDHFCO_12885. MetaNetX MNXR103340.
- H2O [cytosol] + ATP [cytosol] + D-Ribose [extracellular space] -> Phosphate [cytosol] + H+ [cytosol] + ADP [cytosol] + D-Ribose [cytosol]. monosaccharide-transporting ATPase (EC 3.6.3.17), encoded by KDHFCO_04145 or KDHFCO_05885. MetaNetX MNXR104034.
- H2O [cytosol] + ATP [cytosol] + D-Ribose [cytosol] -> Phosphate [cytosol] + H+ [cytosol] + ADP [cytosol] + D-Ribose [extracellular space]. D-ribose transport out via ABC system (EC 3.A.1.2.-), encoded by KDHFCO_04145 or KDHFCO_05885.
- H2O [cytosol] + ATP [cytosol] + L-Histidine [extracellular space] -> Phosphate [cytosol] + H+ [cytosol] + ADP [cytosol] + L-Histidine [cytosol]. ATP phosphohydrolase (polar-amino-acid-importing) (EC 3.6.3.21), encoded by KDHFCO_01805 or KDHFCO_02860 or KDHFCO_05505 or KDHFCO_10045 or KDHFCO_10050 or KDHFCO_10265. MetaNetX MNXR100644.
- L-Histidine [extracellular space] + H+ [extracellular space] <-> H+ [cytosol] + L-Histidine [cytosol]. HISt2, encoded by KDHFCO_00340 or KDHFCO_01985 or KDHFCO_11995 or KDHFCO_12835 or KDHFCO_12885.
- L-Histidine [cytosol] + H+ [extracellular space] -> H+ [cytosol] + L-Histidine [extracellular space]. L-histidine transport in via proton antiport (vacuolar), encoded by KDHFCO_00340 or KDHFCO_01985 or KDHFCO_11995 or KDHFCO_12835 or KDHFCO_12885.
- H2O [cytosol] + ATP [cytosol] + Co2+ [extracellular space] -> Phosphate [cytosol] + H+ [cytosol] + ADP [cytosol] + Co2+ [cytosol]. Cobalt-ABC transport, encoded by KDHFCO_01425 or KDHFCO_01525 or KDHFCO_01530 or KDHFCO_01820 or KDHFCO_03680 or KDHFCO_08800.
- H2O [cytosol] + ATP [cytosol] + Co2+ [cytosol] -> Phosphate [cytosol] + H+ [cytosol] + ADP [cytosol] + Co2+ [extracellular space]. Cobalt (Co+2) ABC transporter (periplasm), encoded by KDHFCO_01425 or KDHFCO_01525 or KDHFCO_01530 or KDHFCO_01820 or KDHFCO_03680 or KDHFCO_08800.
- Co2+ [cytosol] + 2 H+ [extracellular space] <-> 2 H+ [cytosol] + Co2+ [extracellular space]. cobalt (Co+2) transport out via proton antiport (periplasm), encoded by KDHFCO_07755 or KDHFCO_12885.
- H2O [cytosol] + ATP [cytosol] + L-Threonine [extracellular space] -> Phosphate [cytosol] + H+ [cytosol] + ADP [cytosol] + L-Threonine [cytosol]. ATP phosphohydrolase (polar-amino-acid-importing) (EC 3.6.3.21), encoded by KDHFCO_10045 or KDHFCO_10050.
- L-Threonine [extracellular space] + H+ [extracellular space] <-> H+ [cytosol] + L-Threonine [cytosol]. THRt2, encoded by KDHFCO_01985. MetaNetX MNXR104850.
- L-Threonine [cytosol] + H+ [extracellular space] -> H+ [cytosol] + L-Threonine [extracellular space]. L-threonine efflux transport via proton antiport (periplasm), encoded by KDHFCO_01985. MetaNetX MNXR104851.
- L-Threonine [extracellular space] + Na+ [extracellular space] <-> L-Threonine [cytosol] + Na+ [cytosol]. L-threonine  via sodium symport (periplasm), encoded by KDHFCO_01985.
- L-Threonine [cytosol] + H+ [extracellular space] <-> H+ [cytosol] + L-Threonine [periplasm]. transport of l-threonine [cytosol-extraorganism](secondary antiport), encoded by KDHFCO_01985.
- H2O [cytosol] + ATP [cytosol] + Ni2+ [extracellular space] -> Phosphate [cytosol] + H+ [cytosol] + ADP [cytosol] + Ni2+ [cytosol]. nickel transport via ABC system (EC 3.6.3.24, 7.2.2.i), encoded by KDHFCO_01425 or KDHFCO_01940 or KDHFCO_03680 or KDHFCO_03705 or KDHFCO_06380.
- H2O [cytosol] + ATP [cytosol] + Ni2+ [cytosol] -> Phosphate [cytosol] + H+ [cytosol] + ADP [cytosol] + Ni2+ [extracellular space]. Nickle (Ni+2) ABC transporter (periplasm), encoded by KDHFCO_01425 or KDHFCO_01940 or KDHFCO_03680 or KDHFCO_03705 or KDHFCO_06380.
- Ni2+ [cytosol] + 2 H+ [extracellular space] <-> 2 H+ [cytosol] + Ni2+ [extracellular space]. nickle (Ni+2) transport out via proton antiport (periplasm), encoded by KDHFCO_07755 or KDHFCO_12885.
- H2O [cytosol] + ATP [cytosol] + L-Cysteine [extracellular space] -> Phosphate [cytosol] + H+ [cytosol] + ADP [cytosol] + L-Cysteine [cytosol]. ATP phosphohydrolase (polar-amino-acid-importing) (EC 3.6.3.21), encoded by KDHFCO_09585 or KDHFCO_09635 or KDHFCO_10265. MetaNetX MNXR97025.
- H2O [cytosol] + ATP [cytosol] + L-Cysteine [cytosol] -> Phosphate [cytosol] + H+ [cytosol] + ADP [cytosol] + L-Cysteine [extracellular space]. L-cysteine export via ABC system (cytoplasm to periplasm), encoded by KDHFCO_09585 or KDHFCO_09635 or KDHFCO_10265. MetaNetX MNXR97026.
- H+ [extracellular space] + L-Cysteine [extracellular space] <-> H+ [cytosol] + L-Cysteine [cytosol]. L-cysteine reversible transport via proton symport, encoded by KDHFCO_00710 or KDHFCO_01985 or KDHFCO_04480. MetaNetX MNXR97027.
- ATP + L-Cysteine + 4-phosphopantothenate -> PPi + 2 H+ + AMP + (R)-4'-Phosphopantothenoyl-L-cysteine in the cytosol. (R)-4'-Phosphopantothenate:L-cysteine ligase (EC 6.3.2.5, 6.3.2.51), no gene assigned. KEGG R04230; MetaNetX MNXR103120.
- Na+ [extracellular space] + L-Leucine [extracellular space] <-> L-Leucine [cytosol] + Na+ [cytosol]. L-leucine transport in via sodium symport, encoded by KDHFCO_00625 or KDHFCO_12885. MetaNetX MNXR101056.
- H+ [extracellular space] + L-Leucine [extracellular space] <-> H+ [cytosol] + L-Leucine [cytosol]. Branched chain amino acid:H+ symporter (Leucine), encoded by KDHFCO_00625 or KDHFCO_12885.
- L-Leucine [cytosol] + H+ [extracellular space] -> H+ [cytosol] + L-Leucine [extracellular space]. L-leucine transport in via proton antiport (vacuolar), encoded by KDHFCO_00625 or KDHFCO_12885. MetaNetX MNXR101058.
- Na+ [extracellular space] + L-Isoleucine [extracellular space] <-> L-Isoleucine [cytosol] + Na+ [cytosol]. L-isoleucine transport in via sodium symport, encoded by KDHFCO_00625 or KDHFCO_03460 or KDHFCO_12885. MetaNetX MNXR100823.
- H+ [extracellular space] + L-Isoleucine [extracellular space] <-> H+ [cytosol] + L-Isoleucine [cytosol]. Branched chain amino acid:H+ symporter (Isoleucine), encoded by KDHFCO_00625 or KDHFCO_03460 or KDHFCO_12885.
- L-Isoleucine [cytosol] + H+ [extracellular space] -> H+ [cytosol] + L-Isoleucine [extracellular space]. L-isoleucine transport in via proton antiport (vacuolar), encoded by KDHFCO_00625 or KDHFCO_03460 or KDHFCO_12885. MetaNetX MNXR100825.
- H+ [extracellular space] + L-Asparagine [extracellular space] <-> H+ [cytosol] + L-Asparagine [cytosol]. L-asparagine transport in via proton symport, encoded by KDHFCO_01985 or KDHFCO_12885. MetaNetX MNXR96066.
- L-Asparagine [cytosol] + H+ [extracellular space] -> H+ [cytosol] + L-Asparagine [extracellular space]. L-asparagine transport in via proton antiport (vacuolar), encoded by KDHFCO_01985 or KDHFCO_12885.
- H2O [cytosol] + ATP [cytosol] + L-Asparagine [extracellular space] -> Phosphate [cytosol] + H+ [cytosol] + ADP [cytosol] + L-Asparagine [cytosol]. L-asparagine transport via ABC system (periplasm) (EC 3.6.3.21), encoded by KDHFCO_10045 or KDHFCO_10050 or KDHFCO_10265.
- H2O [cytosol] + ATP [cytosol] + Ca2+ [cytosol] -> Phosphate [cytosol] + H+ [cytosol] + ADP [cytosol] + Ca2+ [extracellular space]. calcium efflux  via ABC system (EC 3.6.3.-, 3.6.3.8, 7.2.2.h), encoded by KDHFCO_03415 or KDHFCO_03680 or KDHFCO_05700 or KDHFCO_13220. MetaNetX MNXR96435.
- H2O [cytosol] + ATP [cytosol] + Ca2+ [extracellular space] -> Phosphate [cytosol] + H+ [cytosol] + ADP [cytosol] + Ca2+ [cytosol]. calcium transport via ABC system (EC 3.6.3.-), encoded by KDHFCO_03415 or KDHFCO_03680 or KDHFCO_05700 or KDHFCO_13220. MetaNetX MNXR96434.
- H2O [cytosol] + ATP [cytosol] + Cd2+ [cytosol] -> Phosphate [cytosol] + H+ [cytosol] + ADP [cytosol] + Cd2+ [extracellular space]. Cadmium-translocating P-type ATPase (EC 3.6.3.3, 3.6.3.46, 3.A.3.-.-), encoded by KDHFCO_00535 or KDHFCO_03680 or KDHFCO_05700 or KDHFCO_08090 or KDHFCO_08800 or KDHFCO_08985.
- H+ [extracellular space] + Cd2+ [cytosol] <-> H+ [cytosol] + Cd2+ [extracellular space]. cadmium (Cd+2) transport out via proton antiport (periplasm), encoded by KDHFCO_07755.
- H2O [cytosol] + ATP [cytosol] + Cd2+ [extracellular space] -> Phosphate [cytosol] + H+ [cytosol] + ADP [cytosol] + Cd2+ [cytosol]. cadmium transport in via ABC system, encoded by KDHFCO_00535 or KDHFCO_03680 or KDHFCO_05700 or KDHFCO_08090 or KDHFCO_08800 or KDHFCO_08985.
- H2O [cytosol] + ATP [cytosol] + Cu2+ [cytosol] -> Phosphate [cytosol] + H+ [cytosol] + ADP [cytosol] + Cu2+ [extracellular space]. Copper-transporting ATPase (EC 3.6.3.-, 3.6.3.4, 3.A.3.-.-), encoded by KDHFCO_03680 or KDHFCO_05945 or KDHFCO_08050 or KDHFCO_08800 or KDHFCO_08985. MetaNetX MNXR96950.
- H+ [extracellular space] + Cu2+ [cytosol] <-> H+ [cytosol] + Cu2+ [extracellular space]. copper transport out via proton antiport, encoded by KDHFCO_00710 or KDHFCO_07755 or KDHFCO_12885.
- H2O [cytosol] + ATP [cytosol] + Cu2+ [extracellular space] -> Phosphate [cytosol] + H+ [cytosol] + ADP [cytosol] + Cu2+ [cytosol]. Copper transport via ABC system, encoded by KDHFCO_03680 or KDHFCO_05945 or KDHFCO_08050 or KDHFCO_08800 or KDHFCO_08985.